A KEGG organism pathway
Organism: Neorhizobium galegae bv. orientalis HAMBI 540 (Prokaryotes > Bacteria > Alphaproteobacteria > Neorhizobium)
The steps and any description are KEGG's general ones. This genome's genes are matched to them by orthology.

## Reaction sequence 1
1. L-Serine => O-Acetyl-L-serine. L-Serine + Acetyl-CoA <=> O-Acetyl-L-serine + CoA (R00586, EC 2.3.1.30). Catalysed by serine O-acetyltransferase: RG540_CH15660, RG540_CH34660.
2. O-Acetyl-L-serine + Hydrogen sulfide => L-Cysteine. O-Acetyl-L-serine + Hydrogen sulfide <=> L-Cysteine + Acetate (R00897, EC 2.5.1.47). Catalysed by cysteine synthase: RG540_CH14350, RG540_CH45180.

## Reaction sequence 2
1. Sulfate <=> Adenylyl sulfate. ATP + Sulfate <=> Diphosphate + Adenylyl sulfate (R00529, EC 2.7.7.4). Catalysed by bifunctional enzyme CysN/CysC: RG540_PA04960; sulfate adenylyltransferase subunit 1: RG540_CH06820; sulfate adenylyltransferase subunit 2: RG540_PA04970, RG540_CH06830.
2. Adenylyl sulfate => 3'-Phosphoadenylyl sulfate. ATP + Adenylyl sulfate <=> ADP + 3'-Phosphoadenylyl sulfate (R00509, EC 2.7.1.25). Catalysed by bifunctional enzyme CysN/CysC: RG540_PA04960.
3. 3'-Phosphoadenylyl sulfate => Sulfite. Thioredoxin + 3'-Phosphoadenylyl sulfate <=> Thioredoxin disulfide + Sulfite + Adenosine 3',5'-bisphosphate (R02021, EC 1.8.4.8). Catalysed by phosphoadenosine phosphosulfate reductase: RG540_CH06840.
4. Sulfite <=> Hydrogen sulfide. Hydrogen sulfide + 3 NADP+ + 3 H2O <=> Sulfite + 3 NADPH + 3 H+ (R00858, EC 1.8.1.2). Catalysed by sulfite reductase (NADPH) hemoprotein beta-component: RG540_CH16250.

## Reaction sequence 3 (genes listed for only part of it)
1. S,S-Dimethyl-beta-propiothetin => 3-(Methylthio)propanoate. Reaction R10333. No gene is listed for this step.
2. 3-(Methylthio)propanoate => 3-(Methylthio)propanoyl-CoA. Reaction R10820. No gene is listed for this step.
3. 3-(Methylthio)propanoyl-CoA => 3-(Methylthio)acryloyl-CoA. 3-(Methylthio)propanoyl-CoA + Acceptor <=> 3-(Methylthio)acryloyl-CoA + Reduced acceptor (R11130, EC 1.3.99.41). Catalysed by 3-(methylsulfanyl)propanoyl-CoA dehydrogenase: RG540_CH05010, RG540_PA04850.
4. 3-(Methylthio)acryloyl-CoA => Methanethiol + Acetaldehyde. 3-(Methylthio)acryloyl-CoA + 2 H2O <=> Acetaldehyde + Methanethiol + CoA + CO2 (R10936, EC 4.2.1.155). Catalysed by (methylthio)acryloyl-CoA hydratase: RG540_CH41720.

## Further reactions
* 3'-Phosphoadenylyl sulfate => Adenylyl sulfate. 3'-Phosphoadenylyl sulfate + H2O <=> Adenylyl sulfate + Orthophosphate (R00508, EC 3.1.3.7). Catalysed by 3'(2'), 5'-bisphosphate nucleotidase: RG540_CH12840.
* O-Succinyl-L-homoserine + Hydrogen sulfide => Succinate + L-Homocysteine. O-Succinyl-L-homoserine + Hydrogen sulfide <=> L-Homocysteine + Succinate (R01288, EC 2.5.1.-). Catalysed by O-succinylhomoserine sulfhydrylase: RG540_CH01220.
* Thiosulfate => Sulfite. Thiosulfate + Cyanide ion <=> Sulfite + Thiocyanate (R01931, EC 2.8.1.1). Catalysed by thiosulfate/3-mercaptopyruvate sulfurtransferase: RG540_CH14330, RG540_CH29370.
* L-Homoserine => O-Succinyl-L-homoserine. Succinyl-CoA + L-Homoserine <=> CoA + O-Succinyl-L-homoserine (R01777, EC 2.3.1.46). Catalysed by homoserine O-succinyltransferase/O-acetyltransferase: RG540_CH37790.
* Alkanesulfonate => Sulfite. Alkanesulfonate + Reduced FMN + Oxygen <=> Aldehyde + FMN + Sulfite + H2O (R07210, EC 1.14.14.5). Catalysed by FMN reductase: RG540_PA01950, RG540_CH20520; alkanesulfonate monooxygenase: RG540_CH29040, RG540_PA15680.
* Methanesulfonic acid => Sulfite. Methanesulfonic acid + Reduced FMN + Oxygen <=> FMN + Sulfite + H2O + Formaldehyde (R10206, EC 1.14.14.34, 1.14.14.5). Catalysed by FMN reductase: RG540_PA01950, RG540_CH20520; alkanesulfonate monooxygenase: RG540_CH29040, RG540_PA15680.

## Other genes on the map
* RG540_CH32880: Thiosulfate transporter subunit [K02048]
* RG540_CH06870: Sulfate ABC transporter, periplasmic sulfate-binding protein [K23163]
* cysT (RG540_CH06880): Sulfate ABC transporter, permease protein CysT [K02046]
* cysT (RG540_CH32870): Sulfate ABC transporter, permease protein CysT [K02046]
* cysW (RG540_CH06890): Sulfate ABC transporter, inner membrane subunit CysW [K02047]
* cysW (RG540_CH32860): Sulfate ABC transporter, permease protein CysW [K02047]
* RG540_CH06900: Sulfate ABC transporter, ATPase subunit [K02045; EC 7.3.2.3]
* cysA (RG540_CH32850): Sulfate/thiosulfate ABC transporter, ATP-binding protein CysA [K02045; EC 7.3.2.3]
* RG540_PA08210: Aliphatic sulfonates family ABC transporter, substrate-binding protein [K15553]
* RG540_PA06970: Aliphatic sulfonate binding protein [K15553]
* RG540_PA16220: Putative ABC-type sulfonate transport system [K15553]
* RG540_PA06980: Aliphatic sulfonates transporter permease protein [K15554]
* RG540_PA16230: Aliphatic sulfonates transmembrane abc transporterprotein [K15554]
* RG540_PA08230: Taurine ABC transporter, permease protein [K15554]
* RG540_PA06990: Aliphatic sulfonates transport ATP-binding subunit [K15555; EC 7.6.2.14]
* ssuB (RG540_PA16240): Aliphatic sulfonates import ATP-binding protein SsuB [K15555; EC 7.6.2.14]
* ssuB (RG540_PA12620): Aliphatic sulfonates import ATP-binding protein SsuB [K15555; EC 7.6.2.14]
* RG540_PA08220: Taurine ABC transporter, ATP-binding protein [K15555; EC 7.6.2.14]

Name of this pathway: Sulfur metabolism - Neorhizobium galegae bv. orientalis HAMBI 540
KEGG pathway ngg00920
Class: Metabolism > Energy metabolism

## Modules complete in this genome
* Cysteine biosynthesis, serine => cysteine (M00021)
